AGORA 1.03 Bifidobacterium longum longum JDM301: Inositol phosphate metabolism
Organism: Bifidobacterium longum longum JDM301
3 reactions and 1 gene.

1. Myo-Inositol 1-Phosphatase, EC 3.1.3.25
   Water + 1D-myo-inositol 1-phosphate(2-) -> myo-inositol + hydrogenphosphate  (cytosol)
   Genes: 759350.9.peg.1543

2. Myo-Inositol 3-Phosphatase, EC 3.1.3.25
   Water + 1D-myo-inositol 3-phosphate(2-) -> myo-inositol + hydrogenphosphate  (cytosol)
   Genes: 759350.9.peg.1543

3. Myo-Inositol 4-Phosphatase, EC 3.1.3.25
   Water + 1D-myo-inositol 4-phosphate(2-) -> myo-inositol + hydrogenphosphate  (cytosol)
   Genes: 759350.9.peg.1543